One subsystem of AGORA 1.03 Eubacterium siraeum DSM 15702, a genome-scale metabolic model of Eubacterium siraeum DSM 15702: 7 reactions and 6 genes.

1. L,L-diaminopimelate aminotransferase
   LL-2,6-Diaminoheptanedioate + 2-Oxoglutarate <-> L-glutamate(1-) + H2O + H+ + 2,3,4,5-Tetrahydrodipicolinate  (cytosol)
   Genes: 428128.7.peg.1513

2. 6-Amino-2-oxohexanoate cyclation
   6-amino-2-oxohexanoic acid <-> 1-piperideine-2-carboxylate + H2O  (cytosol)

3. diaminopimelate decarboxylase, EC 4.1.1.20
   meso-2,6-Diaminoheptanedioate + H+ -> CO2 + L-lysinium(1+)  (cytosol)
   Genes: 428128.7.peg.2359

4. lysine decarboxylase, EC 4.1.1.18
   H+ + L-lysinium(1+) -> 1,5-Diaminopentane + CO2  (cytosol)
   Genes: 428128.7.peg.257 or 428128.7.peg.702

5. dihydrodipicolinate synthase
   L-Aspartate 4-semialdehyde + pyruvate -> 2,3-Dihydrodipicolinate + 2 H2O + H+  (cytosol)
   Genes: 428128.7.peg.1764

6. dihydrodipicolinate reductase (NADPH), EC 1.3.1.26
   2,3-Dihydrodipicolinate + H+ + NADPH -> NADP+ + 2,3,4,5-Tetrahydrodipicolinate  (cytosol)
   Genes: 428128.7.peg.1765

7. L-2-Amino-6-oxopimelate conversion to 2,3,4,5-Tetrahydrodipicolinate (spontaneous)
   L-2-Amino-6-oxopimelate -> H2O + H+ + 2,3,4,5-Tetrahydrodipicolinate  (cytosol)

Subsystem: Lysine metabolism